Pathway: Two-component system - Brachybacterium sp. NBEC-018
KEGG pathway brha02020
Organism: Brachybacterium sp. NBEC-018 (Prokaryotes > Bacteria > Actinomycetota > Brachybacterium)
Genes are placed on KEGG's reference pathway by orthology. The organism may not use every step.
Class: Environmental Information Processing > Signal transduction

Two-component signal transduction systems enable bacteria to sense, respond, and adapt to changes in their environment or in their intracellular state. Each two-component system consists of a sensor protein-histidine kinase (HK) and a response regulator (RR). In the prototypical two-component pathway, the sensor HK phosphorylates its own conserved His residue in response to a signal(s) in the environment. Subsequently, the phosphoryl group of HK is transferred onto a specific Asp residue on the RR. The activated RR can then effect changes in cellular physiology, often by regulating gene expression. Two-component pathways thus often enable cells to sense and respond to stimuli by inducing changes in transcription.

[Interactions and regulation (reference wiring, genes placed by orthology)]
Orthophosphate is linked to NLU66_15505 [senX3] (relation type not given).
NLU66_15505 [senX3] activates NLU66_15510 [regX3] by phosphorylation.
NLU66_15510 [regX3] induces expression of pstS and NLU66_15505 [senX3].
Potassium cation activates NLU66_10665 [kdpD].
NLU66_10665 [kdpD] activates NLU66_10660 [kdpE] by phosphorylation.
NLU66_10660 [kdpE] induces expression of kdpA, kdpB and kdpC.
NLU66_01265 [desK]/NLU66_17350 [desK] activates NLU66_17345 [desR]/NLU66_01270 [desR] by phosphorylation.
CO is linked to NLU66_10540 [devS] (relation type not given).
NLU66_10540 [devS] activates NLU66_10535 [devR] by phosphorylation.
Nitric oxide is linked to NLU66_10540 [devS] (relation type not given).
mtrB activates mtrA by phosphorylation.
mtrA induces expression of dnaA.
NLU66_15115 [glnD] activates NLU66_15120 [glnB].

[Genes]
NLU66_01380: alkaline phosphatase D family protein [K01113; EC 3.1.3.1]
NLU66_15505: ATP-binding protein [K07768; EC 2.7.13.3]
NLU66_15510: response regulator transcription factor [K07776]
pstS (NLU66_06635): phosphate ABC transporter substrate-binding protein PstS [K02040]
NLU66_10665: DUF4118 domain-containing protein [K07646; EC 2.7.13.3]
NLU66_10660: response regulator transcription factor [K07667]
kdpA (NLU66_10680): potassium-transporting ATPase subunit KdpA [K01546]
kdpB (NLU66_10675): potassium-transporting ATPase subunit KdpB [K01547; EC 7.2.2.6]
kdpC (NLU66_10670): potassium-transporting ATPase subunit KdpC [K01548]
NLU66_02905: tripartite tricarboxylate transporter permease [K07793]
NLU66_02910: tripartite tricarboxylate transporter TctB family protein [K07794]
NLU66_02915: tripartite tricarboxylate transporter substrate-binding protein [K07795]
NLU66_12705: COX15/CtaA family protein [K02259; EC 1.17.99.9]
NLU66_02890: glycoside hydrolase family 68 protein [K00692; EC 2.4.1.10]
NLU66_07525: trypsin-like peptidase domain-containing protein [K08372; EC 3.4.21.-]
mtrB (NLU66_09340): MtrAB system histidine kinase MtrB [K07654; EC 2.7.13.3]
mtrA (NLU66_09335): MtrAB system response regulator MtrA [K07670]
dnaA (NLU66_03035): chromosomal replication initiator protein DnaA [K02313]
NLU66_09570: NAD-dependent malic enzyme [K00027; EC 1.1.1.38]
NLU66_01265: histidine kinase [K07778; EC 2.7.13.3]
NLU66_17350: sensor histidine kinase [K07778; EC 2.7.13.3]
NLU66_17345: response regulator transcription factor [K07693]
NLU66_01270: response regulator transcription factor [K07693]
NLU66_10540: histidine kinase [K07682; EC 2.7.13.3]
NLU66_10535: response regulator transcription factor [K07695]
tadA (NLU66_09455): Flp pilus assembly complex ATPase component TadA [K02283; EC 7.4.2.8]
NLU66_06545: TadA family conjugal transfer-associated ATPase [K02283; EC 7.4.2.8]
NLU66_06540: type II secretion system F family protein [K12510]
NLU66_09460: type II secretion system F family protein [K12510]
NLU66_09465: type II secretion system F family protein [K12511]
NLU66_15115: HD domain-containing protein [K00990; EC 2.7.7.59]
NLU66_15120: P-II family nitrogen regulator [K04751]
NLU66_11625: glutamine synthetase family protein [K01915; EC 6.3.1.2]
glnA (NLU66_11650): type I glutamate--ammonia ligase [K01915; EC 6.3.1.2]
NLU66_07900: acetyl-CoA C-acetyltransferase [K00626; EC 2.3.1.9]
NLU66_01840: acetyl-CoA C-acetyltransferase [K00626; EC 2.3.1.9]
NLU66_06450: Crp/Fnr family transcriptional regulator [K10914]
NLU66_08270: glutaminase [K01425; EC 3.5.1.2]
glsA (NLU66_17150): glutaminase A [K01425; EC 3.5.1.2]
NLU66_10560: cytochrome ubiquinol oxidase subunit I [K00425; EC 7.1.1.7]
cydB (NLU66_10555): cytochrome d ubiquinol oxidase subunit II [K00426; EC 7.1.1.7]
NLU66_16920: protein tyrosine phosphatase [K25307; EC 3.1.3.48]
NLU66_13920: low molecular weight phosphotyrosine protein phosphatase [K25307; EC 3.1.3.48]
wecB (NLU66_05580): UDP-N-acetylglucosamine 2-epimerase (non-hydrolyzing) [K01791; EC 5.1.3.14]
wecB (NLU66_09190): UDP-N-acetylglucosamine 2-epimerase (non-hydrolyzing) [K01791; EC 5.1.3.14]
wecC (NLU66_05615): UDP-N-acetyl-D-mannosamine dehydrogenase [K02472; EC 1.1.1.336]

[Compounds on the reference map, across all species]
Oxygen; Orthophosphate; L-Glutamate; D-Glucose; Manganese; Oxaloacetate; Zinc cation; Succinate; L-Aspartate; L-Glutamine; Copper; Nitrite; D-Glucose 6-phosphate; Fumarate; (S)-Malate; Citrate; Acetoacetate; CO; Potassium cation; Nitrate; Hydrogen; Nickel; Magnesium cation; Ubiquinone; Nitric oxide; L-Noradrenaline; Nitrogen; L-Adrenaline; Menaquinone; L-Fucose; Trimethylamine N-oxide; Bacitracin; Tetrathionate; (3R)-3-Hydroxydodecanoyl-[acyl-carrier protein]; 2-Demethylmenaquinone; Fe-enterobactin; Vancomycin; Lead; Polymyxin B; N-(3-(S)-Hydroxybutyryl)homoserine lactone; 3-Hydroxy-palmitic acid methyl ester; Ramoplanin A2; Colistin sulfate; Fe3+; AI-2; 3',5'-Cyclic diGMP; CAI-1; 12-Methyltetradecanoic acid; cis-11-Methyl-2-dodecenoic acid; AIP-1; CSP; AIP-2; AIP-3; AIP-4; AgrD1 peptide

[Related pathways]
Oxidative phosphorylation; Peptidoglycan biosynthesis; Nitrogen metabolism; Bacterial secretion system
